One subsystem of SRR9205593.asm1 (Gibbons-Lab/2021_microbiome_course_data), a genome-scale metabolic model of an organism or community that the file does not name: 3 reactions and 2 genes.
The model file names no subsystems; reactions are grouped by the subsystem or pathway that their identifiers have in BiGG, VMH, KEGG or MetaCyc, so a group may be only a fragment of its pathway.

1. Amidase, EC 3.5.1.4
   Acetamide + H2O -> Acetate + Ammonium  (cytosol)
   Genes: k141_45_302

2. Choline dehydrogenase, EC 1.1.1.1
   Choline + NAD+ -> Betaine aldehyde + H+ + NADH  (cytosol)
   Genes: k141_28_29

3. NH4OH dissociation
   H+ + Ammonium hydroxide <-> H2O + Ammonium  (cytosol)

Subsystem: Other Amino Acid Metabolism